One subsystem of SRR9222422.asm1 (Gibbons-Lab/2021_microbiome_course_data), a genome-scale metabolic model of an organism or community that the file does not name: 11 reactions and 5 genes.
The model file names no subsystems; reactions are grouped by the subsystem or pathway that their identifiers have in BiGG, VMH, KEGG or MetaCyc, so a group may be only a fragment of its pathway.

1. Imidazoleglycerol-phosphate dehydratase, EC 4.2.1.19
   D-erythro-1-(Imidazol-4-yl)glycerol 3-phosphate -> H2O + 3-(Imidazol-4-yl)-2-oxopropyl phosphate  (cytosol)
   Rhea 11040, 11041; KEGG R03457; MetaNetX MNXR100813

2. Histidinol-phosphate transaminase, EC 2.6.1.9
   L-Glutamate + 3-(Imidazol-4-yl)-2-oxopropyl phosphate -> 2-Oxoglutarate + L-Histidinol phosphate  (cytosol)
   Genes: k79_45_60 or k79_58_19
   Rhea 23744, 23745; KEGG R03243; MetaNetX MNXR95852

3. Histidinol-phosphatase, EC 3.1.3.15
   H2O + L-Histidinol phosphate -> L-Histidinol + Phosphate  (cytosol)
   Genes: k79_87_230
   Rhea 14465, 14466; KEGG R03013; MetaNetX MNXR100642

4. Histidinol dehydrogenase, cytosol, EC 1.1.1.23
   H2O + L-Histidinol + 2 NAD+ -> 3 H+ + L-Histidine + 2 NADH  (cytosol)
   Rhea 20641, 20642; KEGG R01158; MetaNetX MNXR100587

5. Histidase r, EC 4.3.1.3
   L-Histidine -> Ammonium + Urocanate  (cytosol)
   Rhea 21232, 21233; KEGG R01168; MetaNetX MNXR100639

6. Urocanase, EC 4.2.1.49
   H2O + Urocanate -> 4-Imidazolone-5-propanoate  (cytosol)
   Rhea 13101, 13102; KEGG R02914; MetaNetX MNXR105150

7. Phosphoribosylpyrophosphate synthetase, EC 2.7.6.1
   ATP + Alpha-D-Ribose 5-phosphate <-> AMP + H+ + 5-Phospho-alpha-D-ribose 1-diphosphate  (cytosol)
   Genes: k79_84_17
   MetaNetX MNXR103215

8. ATP phosphoribosyltransferase, EC 2.4.2.17
   ATP + 5-Phospho-alpha-D-ribose 1-diphosphate -> Diphosphate + 1-(5-Phosphoribosyl)-ATP  (cytosol)
   Rhea 18473, 18474; KEGG R01071; MetaNetX MNXR96132

9. Phosphoribosyl-ATP pyrophosphatase, EC 3.6.1.31
   H2O + 1-(5-Phosphoribosyl)-ATP -> H+ + Diphosphate + 1-(5-Phosphoribosyl)-AMP  (cytosol)
   Genes: k79_85_17
   Rhea 22828, 22829; KEGG R04035; MetaNetX MNXR103155

10. Phosphoribosyl-AMP cyclohydrolase, EC 3.5.4.19
   H2O + 1-(5-Phosphoribosyl)-AMP -> 1-(5-Phosphoribosyl)-5-[(5-phosphoribosylamino)methylideneamino]imidazole-4-carboxamide  (cytosol)
   Rhea 20049, 20050; KEGG R04037; MetaNetX MNXR103154

11. 1-(5-phosphoribosyl)-5-[(5-phosphoribosylamino)methylideneamino)imidazole-4-carboxamide isomerase, EC 5.3.1.16
   1-(5-Phosphoribosyl)-5-[(5-phosphoribosylamino)methylideneamino]imidazole-4-carboxamide <-> 5-[(5-phospho-1-deoxyribulos-1-ylamino)methylideneamino]-1-(5-phosphoribosyl)imidazole-4-carboxamide  (cytosol)
   Rhea 15469, 15470; KEGG R04640; MetaNetX MNXR103169

Genes: k79_87_230, k79_45_60, k79_58_19, k79_85_17, k79_84_17

Subsystem: Histidine metabolism